Arginine Biosynthesis in Shewanella oneidensis
Subsystem of Shewanella_oneidensis_MR-1_SEED_model (yw595/SEED), a genome-scale metabolic model of Shewanella oneidensis. It holds 7 reactions and 7 genes.

1. N2-Acetyl-L-ornithine:2-oxoglutarate aminotransferase (rxn01637), EC 2.6.1.11
   2-Oxoglutarate + N-Acetylornithine <-> L-Glutamate + 2-Acetamido-5-oxopentanoate  (cytosol)
   Genes: peg.578

2. Acetyl-CoA:L-glutamate N-acetyltransferase (rxn00192), EC 2.3.1.1
   Acetyl-CoA + L-Glutamate -> CoA + H+ + N-Acetyl-L-glutamate  (cytosol)
   Genes: peg.3847

3. ATP:N-acetyl-L-glutamate 5-phosphotransferase (rxn01917), EC 2.7.2.8
   ATP + H+ + N-Acetyl-L-glutamate <-> ADP + n-acetylglutamyl-phosphate  (cytosol)
   Genes: peg.259

4. N-Acetyl-L-glutamate-5-semialdehyde:NADP+ 5-oxidoreductase (rxn02465), EC 1.2.1.38
   NADPH + n-acetylglutamyl-phosphate -> NADP + Phosphate + 2-Acetamido-5-oxopentanoate  (cytosol)
   Genes: peg.258

5. Carbamoyl-phosphate:L-ornithine carbamoyltransferase (rxn01019), EC 2.1.3.3
   Ornithine + Carbamoylphosphate -> Phosphate + 2 H+ + Citrulline  (cytosol)
   Genes: peg.260

6. L-Citrulline:L-aspartate ligase (AMP-forming) (rxn01434), EC 6.3.4.5
   ATP + L-Aspartate + Citrulline <-> PPi + AMP + L-Argininosuccinate  (cytosol)
   Genes: peg.261

7. N-(L-Argininosuccinate) arginie-lyase (rxn00802), EC 4.3.2.1
   L-Argininosuccinate <-> L-Arginine + Fumarate  (cytosol)
   Genes: peg.262

Genes: peg.262, peg.578, peg.3847, peg.258, peg.261, peg.260, peg.259